# Cardiolipin Biosynthesis CL(16:0/18:2(9Z,12Z)/20:3(11Z,14Z,17Z)/20:2(11Z,14Z)) (SMP0280957)

Organism: Mus musculus
Category: Metabolite Pathway / Metabolic

## Summary
Cardiolipin (CL) is an important component of the inner mitochondrial membrane where it constitutes about 20% of the total lipid composition. It is essential for the optimal function of numerous enzymes that are involved in mitochondrial energy metabolism (Wikipedia). Cardiolipin biosynthesis occurs mainly in the mitochondria, but there also exists an alternative synthesis route for CDP-diacylglycerol that takes place in the endoplasmic reticulum. This second route may supplement this pathway. All membrane-localized enzymes are coloured dark green in the image. First, dihydroxyacetone phosphate (or glycerone phosphate) from glycolysis is used by the cytosolic enzyme glycerol-3-phosphate dehydrogenase [NAD(+)] to synthesize sn-glycerol 3-phosphate. Second, the mitochondrial outer membrane enzyme glycerol-3-phosphate acyltransferase esterifies an acyl-group to the sn-1 position of sn-glycerol 3-phosphate to form 1-acyl-sn-glycerol 3-phosphate (lysophosphatidic acid or LPA). Third, the enzyme 1-acyl-sn-glycerol-3-phosphate acyltransferase converts LPA into phosphatidic acid (PA or 1,2-diacyl-sn-glycerol 3-phosphate) by esterifying an acyl-group to the sn-2 position of the glycerol backbone. PA is then transferred to the inner mitochondrial membrane to continue cardiolipin synthesis. Fourth, magnesium-dependent phosphatidate cytidylyltransferase catalyzes the conversion of PA into CDP-diacylglycerol. Fifth, CDP-diacylglycerol--glycerol-3-phosphate 3-phosphatidyltransferase synthesizes phosphatidylglycerophosphate (PGP). Sixth, phosphatidylglycerophosphatase and protein-tyrosine phosphatase dephosphorylates PGP to form phosphatidylglycerol (PG). Last, cardiolipin synthase catalyzes the synthesis of cardiolipin by transferring a phosphatidyl group from a second CDP-diacylglycerol to PG. It requires a divalent metal cation cofactor.

## Reactions among these elements
1. Dihydroxyacetone phosphate + NADH => Glycerol 3-phosphate + NAD; catalysed by Glycerol-3-phosphate dehydrogenase [NAD(+)], cytoplasmic (Gpd1)
2. LysoPA(16:0/0:0) + Linoleoyl-CoA => PA(16:0/18:2(9Z,12Z)) + Coenzyme A; catalysed by 1-Acyl-sn-glycerol-3-phosphate acyltransferase epsilon (Agpat5)
3. Cytidine triphosphate + PA(16:0/18:2(9Z,12Z)) => Pyrophosphate + CDP-DG(16:0/18:2(9Z,12Z)); catalysed by Phosphatidate cytidylyltransferase 2 (Cds2)
4. CDP-DG(16:0/18:2(9Z,12Z)) + Glycerol 3-phosphate => PGP(16:0/18:2(9Z,12Z)) + Cytidine monophosphate; catalysed by CDP-diacylglycerol--glycerol-3-phosphate 3-phosphatidyltransferase, mitochondrial (Pgs1)

## Proteins
Glycerol-3-phosphate dehydrogenase [NAD(+)], cytoplasmic (Gpd1, P13707); Glycerol-3-phosphate dehydrogenase [NAD(+)], cytoplasmic (Gpd1, Q5DTS5); 1-Acyl-sn-glycerol-3-phosphate acyltransferase epsilon (Agpat5, Q9D1E8); 1-acyl-sn-glycerol-3-phosphate acyltransferase epsilon (Agpat5, Q8CGN6); Phosphatidate cytidylyltransferase 2 (Cds2, Q99L43); Phosphatidate cytidylyltransferase 2 (Cds2, Q6NSU1); CDP-diacylglycerol--glycerol-3-phosphate 3-phosphatidyltransferase, mitochondrial (Pgs1, Q8BHF7); CDP-diacylglycerol--glycerol-3-phosphate 3-phosphatidyltransferase, mitochondrial (Pgs1, Q8R4R7); Phosphatidylglycerophosphatase and protein-tyrosine phosphatase 1 (Ptpmt1, Q66GT5); Phosphatidylglycerophosphatase and protein-tyrosine phosphatase 1 (Ptpmt1, Q9D622); Glycerol-3-phosphate acyltransferase; Cardiolipin synthase

## Genes in the diagram
Gpam, Crls1

## Metabolites
CDP-DG(16:0/18:2(9Z,12Z)); Coenzyme A; Cytidine monophosphate; Cytidine triphosphate; Dihydroxyacetone phosphate; Glycerol 3-phosphate; Hydrogen Ion; Linoleoyl-CoA; LysoPA(16:0/0:0); NAD; NADH; PA(16:0/18:2(9Z,12Z)); PG(16:0/16:0); PGP(16:0/18:2(9Z,12Z)); Phosphate; Pyrophosphate; Water

## References
PMID 3027100, PMID 3755721, PMID 3015943, PMID 1721057, PMID 16682971, PMID 16141072